Glycerolipid Metabolism in Saccharomyces cerevisiae S288C
Subsystem of Model Exported from COBRA Toolbox (rangel10/tesis-repo), a genome-scale metabolic model of Saccharomyces cerevisiae S288C. It holds 12 reactions and 18 genes.

1. Alcohol dehydrogenase  glycerol  NADP (ALCD19y), EC 1.1.1.2, 1.1.1.21, 1.1.1.372
   H+ + D-Glyceraldehyde + NADPH -> Glycerol + NADP+  (cytoplasm)
   Genes: GRE3 or YPR1

2. Glycerol dehydrogenase  NADP dependent (GLYCDy), EC 1.1.1.156
   Glycerol + NADP+ -> Dihydroxyacetone + H+ + NADPH  (cytoplasm)
   Genes: GCY1

3. Dihydroxyacetone kinase (DHAK), EC 2.7.1.29
   ATP + Dihydroxyacetone -> ADP + Dihydroxyacetone phosphate + H+  (cytoplasm)
   Genes: DAK1 or DAK2

4. Glycerol 3 phosphate dehydrogenase  NAD (G3PD1ir), EC 1.1.1.8, 1.1.1.94
   Dihydroxyacetone phosphate + H+ + NADH -> Glycerol 3-phosphate + NAD+  (cytoplasm)
   Genes: GPD1

5. Glycerol-3-phosphatase (G3PT), EC 3.1.3.2, 3.1.3.21
   Glycerol 3-phosphate + H2O -> Glycerol + Phosphate  (cytoplasm)
   Genes: GPP2 or GPP1

6. Glycerol kinase (GLYK), EC 2.7.1.30
   ATP + Glycerol -> ADP + Glycerol 3-phosphate + H+  (cytoplasm)
   Genes: GUT1

7. Glycerophosphodiester phosphodiesterase (Glycerophosphocholine) (GPDDA1), EC 3.1.4.2, 3.1.4.46
   Sn-Glycero-3-phosphocholine + H2O -> Choline + Glycerol 3-phosphate + H+  (cytoplasm)
   Genes: GDE1

8. Glycerol 3 phosphate dehydrogenase  FAD   mitochondrial (G3PDm), EC 1.1.5.3, 1.1.99.5
   FAD + Glycerol 3-phosphate -> Dihydroxyacetone phosphate + FADH2  (mitochondrion)
   Genes: GUT2

9. Glycerol 3 phosphate dehydrogenase  NAD   mitochondrial (G3PD1irm), EC 1.1.1.8, 1.1.1.94
   Dihydroxyacetone phosphate + H+ + NADH -> Glycerol 3-phosphate + NAD+  (mitochondrion)
   Genes: GPD2

10. Phosphatidylcholine diacylglycerol acyltransferase (PCDAGAT)
   1 2 Diacylglycerol yeast specific + Phosphatidylcholine yeast specific -> 1 Acyl sn glycerol 3 phosphocholine yeast specific + Triglyceride yeast specific  (cytoplasm)
   Genes: LRO1

11. Triacylglycerol lipase  yeast specific (TAGL_SC)
   H2O + 0.01 Triglyceride yeast specific -> 0.01 1 2 Diacylglycerol yeast specific + 0.06 Dodecanoate (n-C12:0) + 0.02 Decanoate (n-C10:0) + H+ + 0.27 Hexadecanoate (n-C16:0) + 0.17 Hexadecenoate (n-C16:1) + 0.05 Octadecanoate (n-C18:0) + 0.24 Octadecenoate (n-C18:1) + 0.09 Octadecadienoate n C182 + 0.1 Tetradecanoate (n-C14:0)  (cytoplasm)
   Genes: TGL2 or TGL3

12. Triglycerol synthesis (TRIGS_SC)
   0.01 1 2 Diacylglycerol yeast specific + 0.02 Decanoyl-CoA (n-C10:0CoA) + 0.06 Dodecanoyl-CoA (n-C12:0CoA) + 0.17 Hexadecenoyl-CoA (n-C16:1CoA) + 0.27 Palmitoyl-CoA (n-C16:0CoA) + 0.09 Octadecynoyl CoA n C182CoA + 0.24 Octadecenoyl-CoA (n-C18:1CoA) + 0.05 Stearoyl-CoA (n-C18:0CoA) + 0.1 Tetradecanoyl-CoA (n-C14:0CoA) -> CoA + 0.01 Triglyceride yeast specific  (cytoplasm)
   Genes: DGA1 or ARE1 or ARE2